iSDY_1059 (pascalaldo/bigg_models_data): Inorganic Ion Transport and Metabolism
Organism: an organism or community that the file does not name
117 reactions and 69 genes.
The model file names no subsystems; reactions are grouped by the subsystem or pathway that their identifiers have in BiGG, VMH, KEGG or MetaCyc, so a group may be only a fragment of its pathway.

1. aerobactin reductase (ARBTNR1)
   2 Aerobactin + FADH2 -> 2 aerobactin minus Fe3 + FAD + 2 Fe2+ + 2 H+  (cytosol)

2. aerobactin secretion (to periplasm) (ARBTNtpp)
   aerobactin minus Fe3 [cytosol] + H+ [periplasm] -> aerobactin minus Fe3 [periplasm] + H+ [cytosol]

3. iron (Fe+2) transport out via proton antiport (periplasm) (FE2t3pp)
   Fe2+ [cytosol] + H+ [periplasm] -> Fe2+ [periplasm] + H+ [cytosol]
   Genes: SDY_3832

4. iron (II) transport via ABC system (periplasm) (FE2abcpp)
   ATP [cytosol] + Fe2+ [periplasm] + H2O [cytosol] -> ADP [cytosol] + Fe2+ [cytosol] + H+ [cytosol] + Phosphate [cytosol]
   Genes: SDY_3667

5. iron (II) transport in via proton symport (periplasm) (FE2t2pp)
   Fe2+ [periplasm] + H+ [periplasm] -> Fe2+ [cytosol] + H+ [cytosol]
   Genes: SDY_2588

6. iron (+2) transport in via permease (no H+) (FE2tpp)
   Fe2+ [periplasm] -> Fe2+ [cytosol]
   Genes: SDY_3200

7. ferroxidase (FEROpp), EC 1.16.3.1
   4 Fe2+ + 4 H+ + O2 -> 4 Fe3+ + 2 H2O  (periplasm)
   Genes: SDY_0030

8. iron (III) transport via ABC system (periplasm to cytoplasm) (FE3abcpp), EC 3.6.3.30
   ATP [cytosol] + Fe3+ [periplasm] + H2O [cytosol] -> ADP [cytosol] + Fe3+ [cytosol] + H+ [cytosol] + Phosphate [cytosol]

9. aerobactin reductase (ARBTNR2)
   2 Aerobactin + Reduced FMN -> 2 aerobactin minus Fe3 + 2 Fe2+ + FMN + 2 H+  (cytosol)

10. aerobactin reductase (ARBTNR3)
   2 Aerobactin + Reduced riboflavin -> 2 aerobactin minus Fe3 + 2 Fe2+ + 2 H+ + Riboflavin  (cytosol)

11. aerobactin Fe-loading reaction (spontaneous) (ARBTNexs)
   aerobactin minus Fe3 + Fe3+ -> Aerobactin  (extracellular space)
   Genes: none (spontaneous)

12. calcium (Ca+2) transport out via proton antiport (periplasm) (CA2t3pp)
   Calcium [cytosol] + H+ [periplasm] -> Calcium [periplasm] + H+ [cytosol]
   Genes: SDY_1266

13. calcium / sodium antiporter (1:1) (CAt6pp)
   Calcium [cytosol] + Sodium [periplasm] <-> Calcium [periplasm] + Sodium [cytosol]
   Genes: SDY_3377

14. chloride transport out via proton antiport (2:1) (periplasm) (CLt3_2pp)
   2 Chloride [periplasm] + H+ [cytosol] -> 2 Chloride [cytosol] + H+ [periplasm]
   Genes: SDY_0171 or SDY_1564

15. coprogen(Fe(III)) reductase (CPGNR1)
   2 coprogen + FADH2 -> 2 coprogen unloaded (no Fe(III)) + FAD + 2 Fe2+ + 2 H+  (cytosol)

16. coprogen unloaded secretion (CPGNUtpp)
   coprogen unloaded (no Fe(III)) [cytosol] + H+ [periplasm] -> coprogen unloaded (no Fe(III)) [periplasm] + H+ [cytosol]

17. coprogen unloaded secretion (extracellular) (CPGNUtex)
   coprogen unloaded (no Fe(III)) [periplasm] + H+ [periplasm] -> coprogen unloaded (no Fe(III)) [extracellular space] + H+ [cytosol]

18. coprogen Fe-loading reaction (spontaneaous) (CPGNexs)
   coprogen unloaded (no Fe(III)) + Fe3+ -> coprogen  (extracellular space)
   Genes: none (spontaneous)

19. coprogen(Fe(III)) reductase (CPGNR2)
   2 coprogen + Reduced FMN -> 2 coprogen unloaded (no Fe(III)) + 2 Fe2+ + FMN + 2 H+  (cytosol)

20. coprogen(Fe(III)) reductase (CPGNR3)
   2 coprogen + Reduced riboflavin -> 2 coprogen unloaded (no Fe(III)) + 2 Fe2+ + 2 H+ + Riboflavin  (cytosol)

21. Copper (Cu +1) ABC transporter (periplasm) (CU1abcpp), EC 3.6.3.54
   ATP [cytosol] + Cu+ [cytosol] + H2O [cytosol] -> ADP [cytosol] + Cu+ [periplasm] + H+ [cytosol] + Phosphate [cytosol]
   Genes: SDY_0434

22. Cuprous Oxidase (Cu+1) (CU1Opp), EC 1.16.3
   4 Cu+ + 4 H+ + O2 -> 4 Cu2+ + 2 H2O  (periplasm)
   Genes: SDY_0030

23. copper transport in via permease (no H+) (CU2tpp)
   Cu2+ [periplasm] -> Cu2+ [cytosol]
   Genes: SDY_3200

24. Copper (Cu+2) ABC transporter (periplasm) (CU2abcpp), EC 3.6.3, 3.6.3.4
   ATP [cytosol] + Cu2+ [cytosol] + H2O [cytosol] -> ADP [cytosol] + Cu2+ [periplasm] + H+ [cytosol] + Phosphate [cytosol]
   Genes: SDY_3620

25. Cyanide sulfurtransferase (periplasmic) (CYANSTpp), EC 2.8.1.1
   Hydrogen cyanide + Thiosulfate -> H+ + Sulfite + Thiocyanate  (periplasm)
   Genes: SDY_1936

26. FMNH2-dependent monooxygenase (FDMO), EC 1.14.14.5
   Reduced FMN + Isethionic acid + O2 -> FMN + Glycolaldehyde + H2O + H+ + Sulfite  (cytosol)
   Genes: SDY_2321

27. FMNH2-dependent monooxygenase (methanesulfonate) (FDMO2), EC 1.14.14.34, 1.14.14.5, 1.14.14.
   Reduced FMN + methanesulfonate + O2 -> Formaldehyde + FMN + H2O + H+ + Sulfite  (cytosol)
   Genes: SDY_2321

28. FMNH2-dependent monooxygenase (ethanesulfonate) (FDMO3)
   ethanesulfonate + Reduced FMN + O2 -> Acetaldehyde + FMN + H2O + H+ + Sulfite  (cytosol)
   Genes: SDY_2321

29. FMNH2-dependent monooxygenase (butanesulfonate) (FDMO4), EC 1.14.14.5
   butanesulfonate + Reduced FMN + O2 -> Butanal + FMN + H2O + H+ + Sulfite  (cytosol)
   Genes: SDY_2321

30. FMNH2-dependent monooxygenase (sulfoacetate) (FDMO6)
   Reduced FMN + O2 + sulfoacetate -> FMN + Glyoxylate + H2O + H+ + Sulfite  (cytosol)
   Genes: SDY_2321

31. ferric 2,3-dihydroxybenzoylserine transport via ABC system (periplasm) (FE3DHBZSabcpp)
   ATP [cytosol] + ferric 2,3-dihydroxybenzoylserine [periplasm] + H2O [cytosol] -> ADP [cytosol] + ferric 2,3-dihydroxybenzoylserine [cytosol] + H+ [cytosol] + Phosphate [cytosol]
   Genes: SDY_0523 and SDY_0519 and SDY_0521 and SDY_0520

32. release of Fe(III) from ferric 2,3-dihydroxybenzoylserine (FE3DHBZR)
   ferric 2,3-dihydroxybenzoylserine -> 2,3-dihydroxybenzoylserine + Fe3+  (cytosol)

33. ferric-dicitrate transport via ABC system (periplasm) (FE3HOXabcpp)
   ATP [cytosol] + Fe(III)hydroxamate [periplasm] + H2O [cytosol] -> ADP [cytosol] + Fe(III)hydroxamate [cytosol] + H+ [cytosol] + Phosphate [cytosol]
   Genes: SDY_0169 and SDY_0167 and SDY_0168

34. Fe(III)hydroxamate reductase (FE3HOXR1)
   FADH2 + 2 Fe(III)hydroxamate -> FAD + 2 Fe2+ + 2 Fe(III)hydoxamate, unloaded + 2 H+  (cytosol)

35. Fe(III)hydroxamate unloaded secretion (FE3HOXUtex)
   Fe(III)hydoxamate, unloaded [cytosol] + H+ [periplasm] -> Fe(III)hydoxamate, unloaded [periplasm] + H+ [cytosol]

36. Fe(III)hydroxamate unloaded secretion (extracellular) (FE3HOXUtpp)
   Fe(III)hydoxamate, unloaded [periplasm] + H+ [periplasm] -> Fe(III)hydoxamate, unloaded [extracellular space] + H+ [cytosol]

37. Fe(III) hydroxamate Fe-loading reaction (spontaneaous) (FE3HOXexs)
   Fe3+ + Fe(III)hydoxamate, unloaded -> Fe(III)hydroxamate  (extracellular space)
   Genes: none (spontaneous)

38. Fe(III)hydroxamate reductase (FE3HOXR2)
   2 Fe(III)hydroxamate + Reduced FMN -> 2 Fe2+ + 2 Fe(III)hydoxamate, unloaded + FMN + 2 H+  (cytosol)

39. Fe(III)hydroxamate reductase (FE3HOXR3)
   2 Fe(III)hydroxamate + Reduced riboflavin -> 2 Fe2+ + 2 Fe(III)hydoxamate, unloaded + 2 H+ + Riboflavin  (cytosol)

40. ferrichrome transport via ABC system (periplasm) (FECRMabcpp), EC 3.6.3.34
   ATP [cytosol] + Ferrichrome [periplasm] + H2O [cytosol] -> ADP [cytosol] + Ferrichrome [cytosol] + H+ [cytosol] + Phosphate [cytosol]
   Genes: SDY_0169 and SDY_0167 and SDY_0168

41. Ferrichrome reductase (FECRMR1)
   FADH2 + 2 Ferrichrome -> FAD + 2 Fe2+ + 2 Ferrichrome minus Fe(III) + 2 H+  (cytosol)

42. ferrichrome (minus Fe) secretion (to periplasm) (FECRMUtpp)
   Ferrichrome minus Fe(III) [cytosol] + H+ [periplasm] -> Ferrichrome minus Fe(III) [periplasm] + H+ [cytosol]

43. ferrichrome (minus Fe) secretion (to extracellular) (FECRMUtex)
   Ferrichrome minus Fe(III) [periplasm] + H+ [periplasm] -> Ferrichrome minus Fe(III) [extracellular space] + H+ [cytosol]

44. ferrichrome Fe(III)-loading reaction (spontaneous) (FECRMexs)
   Fe3+ + Ferrichrome minus Fe(III) -> Ferrichrome  (extracellular space)
   Genes: none (spontaneous)

45. Ferrichrome reductase (FECRMR2)
   2 Ferrichrome + Reduced FMN -> 2 Fe2+ + 2 Ferrichrome minus Fe(III) + FMN + 2 H+  (cytosol)

46. Ferrichrome reductase (FECRMR3)
   2 Ferrichrome + Reduced riboflavin -> 2 Fe2+ + 2 Ferrichrome minus Fe(III) + 2 H+ + Riboflavin  (cytosol)

47. Fe-enterobactin transport via ABC system (periplasm) (FEENTERabcpp), EC 3.6.3.34
   ATP [cytosol] + Fe-enterobactin [periplasm] + H2O [cytosol] -> ADP [cytosol] + Fe-enterobactin [cytosol] + H+ [cytosol] + Phosphate [cytosol]
   Genes: SDY_0523 and SDY_0519 and SDY_0521 and SDY_0520

48. Enterochelin Esterase (Fe containing) (ENTERES2)
   Fe-enterobactin + 3 H2O -> 3 2,3-dihydroxybenzoylserine + Fe3+ + 3 H+  (cytosol)
   Genes: SDY_0513

49. Fe-enterobactin reduction (Fe(III)-unloading) (FEENTERR1)
   FADH2 + 2 Fe-enterobactin -> 2 Enterochelin + FAD + 2 Fe2+ + 2 H+  (cytosol)

50. Enterochelin Esterase (ENTERES), EC 3.1.1
   Enterochelin + 3 H2O -> 3 2,3-dihydroxybenzoylserine + 3 H+  (cytosol)
   Genes: SDY_0513

51. Glycosyl transferase (ENTERGLCT1)
   Enterochelin + UDPglucose -> Enterobactin monoglycosylated + H+ + UDP  (cytosol)
   Genes: SDY_1026

52. Glycosyl transferase (ENTERGLCT2)
   Enterobactin monoglycosylated + UDPglucose -> H+ + Salmochelin-S4 + UDP  (cytosol)
   Genes: SDY_1026

53. enterobactin hydrolase (ENTERH)
   Enterochelin + H2O -> 2-3-dihydroxybenzoylserine trimer  (cytosol)
   Genes: SDY_0513

54. Fe-enterobactin reduction (Fe(III)-unloading) (FEENTERR2)
   2 Fe-enterobactin + Reduced FMN -> 2 Enterochelin + 2 Fe2+ + FMN + 2 H+  (cytosol)

55. Fe-enterobactin reduction (Fe(III)-unloading) (FEENTERR3)
   2 Fe-enterobactin + Reduced riboflavin -> 2 Enterochelin + 2 Fe2+ + 2 H+ + Riboflavin  (cytosol)

56. enterochelin transport (secretion periplasm) (FEENTERtex)
   Enterochelin [periplasm] + H+ [periplasm] -> Enterochelin [extracellular space] + H+ [cytosol]
   Genes: SDY_3205

57. enterobactin Fe(III) binding (spontaneous) (FEENTERexs)
   Enterochelin + Fe3+ -> Fe-enterobactin  (extracellular space)
   Genes: none (spontaneous)

58. ferroxamine transport via ABC system (periplasm) (FEOXAMabcpp)
   ATP [cytosol] + ferroxamine [periplasm] + H2O [cytosol] -> ADP [cytosol] + ferroxamine [cytosol] + H+ [cytosol] + Phosphate [cytosol]
   Genes: SDY_0169 and SDY_0167 and SDY_0168

59. ferroxamine reductase (FEOXAMR1)
   FADH2 + 2 ferroxamine -> FAD + 2 Fe2+ + 2 ferroxamine minus Fe(3) + 2 H+  (cytosol)
   Genes: SDY_4625

60. ferroxamine (minus Fe3) secretion (to periplasm) (FEOXAMUtpp)
   ferroxamine minus Fe(3) [cytosol] + H+ [periplasm] -> ferroxamine minus Fe(3) [periplasm] + H+ [cytosol]

61. ferroxamine (minus Fe3) secretion (to extracellular) (FEOXAMUtex)
   ferroxamine minus Fe(3) [periplasm] + H+ [periplasm] -> ferroxamine minus Fe(3) [extracellular space] + H+ [cytosol]

62. ferroxamine Fe3-loading reaction (spontaneous) (FEOXAMexs)
   Fe3+ + ferroxamine minus Fe(3) -> ferroxamine  (extracellular space)
   Genes: none (spontaneous)

63. ferroxamine reductase (FEOXAMR2)
   2 ferroxamine + Reduced FMN -> 2 Fe2+ + 2 ferroxamine minus Fe(3) + FMN + 2 H+  (cytosol)
   Genes: SDY_4625

64. ferroxamine reductase (FEOXAMR3)
   2 ferroxamine + Reduced riboflavin -> 2 Fe2+ + 2 ferroxamine minus Fe(3) + 2 H+ + Riboflavin  (cytosol)
   Genes: SDY_4625

65. Hydrogen sulfide oxidation (H2SO)
   Hydrogen sulfide + 2 O2 -> 2 H+ + Sulfate  (cytosol)

66. Mercury (Hg+2) ABC transporter (periplasm) (HG2abcpp)
   ATP [cytosol] + H2O [cytosol] + Hg2+ [cytosol] -> ADP [cytosol] + H+ [cytosol] + Hg2+ [periplasm] + Phosphate [cytosol]
   Genes: SDY_3620

67. mercury (Hg+2) transport out via proton antiport (periplasm) (HG2t3pp)
   H+ [periplasm] + Hg2+ [cytosol] -> H+ [cytosol] + Hg2+ [periplasm]
   Genes: SDY_3832

68. magnesium (Mg+2) transport in/out via proton antiport (periplasm) (MG2t3_2pp)
   2 H+ [cytosol] + magnesium [periplasm] <-> 2 H+ [periplasm] + magnesium [cytosol]

69. magnesium (+2) transport in via diffusion (MG2tpp)
   magnesium [periplasm] -> magnesium [cytosol]
   Genes: SDY_3929

70. Magnesium (Mg+2) ABC transporter (ubtake, periplasm) (MG2uabcpp), EC 3.6.3.2
   ATP [cytosol] + H2O [cytosol] + magnesium [periplasm] -> ADP [cytosol] + H+ [cytosol] + magnesium [cytosol] + Phosphate [cytosol]
   Genes: SDY_4261

71. molybdate transport via ABC system (periplasm) (MOBDabcpp), EC 3.6.3.29
   ATP [cytosol] + H2O [cytosol] + Molybdate [periplasm] -> ADP [cytosol] + H+ [cytosol] + Molybdate [cytosol] + Phosphate [cytosol]
   Genes: (SDY_0710 and SDY_0711 and SDY_0712) or (SDY_2618 and SDY_2620 and SDY_2619 and SDY_3830) or (SDY_2618 and SDY_2621 and SDY_2620 and SDY_2619)

72. nitrious oxide transport (diffusion) (N2Otpp)
   Nitrous oxide [periplasm] <-> Nitrous oxide [cytosol]
   Genes: none (spontaneous)

73. sodium proton antiporter (H:NA is 1.5) (periplasm) (NAt3_1p5pp)
   3 H+ [periplasm] + 2 Sodium [cytosol] -> 3 H+ [cytosol] + 2 Sodium [periplasm]
   Genes: SDY_1223

74. sodium proton antiporter (H:NA is 2) (periplasm) (NAt3_2pp)
   2 H+ [periplasm] + Sodium [cytosol] -> 2 H+ [cytosol] + Sodium [periplasm]
   Genes: SDY_0018

75. sodium transport out via proton antiport (cytoplasm to periplasm) (NAt3pp)
   H+ [periplasm] + Sodium [cytosol] -> H+ [cytosol] + Sodium [periplasm]
   Genes: mdfA or SDY_1266

76. ammonia reversible transport (periplasm) (NH4tpp)
   Ammonium [periplasm] <-> Ammonium [cytosol]
   Genes: SDY_0388 (can also be spontaneous)

77. NO transport (diffusion) (NOtpp)
   Nitric oxide [periplasm] <-> Nitric oxide [cytosol]
   Genes: none (spontaneous)

78. o2 transport via diffusion (periplasm) (O2tpp)
   O2 [periplasm] <-> O2 [cytosol]
   Genes: none (spontaneous)

79. phosphate reversible transport via symport (periplasm) (PIt2rpp)
   H+ [periplasm] + Phosphate [periplasm] <-> H+ [cytosol] + Phosphate [cytosol]
   Genes: SDY_3086

80. phosphate transport via ABC system (uptake, periplasm) (PIuabcpp), EC 3.6.3.27
   ATP [cytosol] + H2O [cytosol] + Phosphate [periplasm] -> ADP [cytosol] + H+ [cytosol] + 2 Phosphate [cytosol]
   Genes: SDY_4024 and SDY_4025 and SDY_4023 and SDY_4022

81. selenate transport via proton symport (periplasm) (SELtpp)
   2 H+ [periplasm] + Selenate [periplasm] -> 2 H+ [cytosol] + Selenate [cytosol]
   Genes: SDY_2618 and SDY_2621 and SDY_2620 and SDY_2619

82. selenate reductase (SELR)
   Menaquinol 8 + Selenate -> H2O + Menaquinone 8 + selenite  (cytosol)
   Genes: ynfE and ynfF and SDY_1567 and SDY_1566

83. selenate glutathione reductase (SELGTHR)
   4 Reduced glutathione + 2 H+ + selenite -> Selenodiglutathione + Oxidized glutathione + 3 H2O  (cytosol)

84. selenate glutathione reductase II (SELGTHR2)
   Selenodiglutathione + H+ + NADPH -> Glutathiolselenolate + Reduced glutathione + NADP+  (cytosol)

85. selenate glutathione reductase III (SELGTHR3)
   Glutathiolselenolate + NADPH -> Reduced glutathione + NADP+ + Selenide  (cytosol)

86. arsenate reductase (ASR), EC 1.20.4.1
   arsenate + 2 Reduced glutathione -> arsenite + Oxidized glutathione + H2O  (cytosol)
   Genes: SDY_3559 and SDY_2089

87. selenite transport via proton symport (periplasm) (SLNTtpp)
   H+ [periplasm] + selenite [periplasm] -> H+ [cytosol] + selenite [cytosol]
   Genes: SDY_2618 and SDY_2621 and SDY_2620 and SDY_2619

88. SO2 transport via diffusion (periplasm) (SO2tpp)
   sulfur dioxide [periplasm] <-> sulfur dioxide [cytosol]
   Genes: none (spontaneous)

89. sulfate transport in via proton symport (periplasm to cytoplasm) (SO4t2pp)
   H+ [periplasm] + Sulfate [periplasm] -> H+ [cytosol] + Sulfate [cytosol]
   Genes: SDY_1255

90. sulfate transport via ABC system (periplasm) (SULabcpp), EC 3.6.3.25
   ATP [cytosol] + H2O [cytosol] + Sulfate [periplasm] -> ADP [cytosol] + H+ [cytosol] + Phosphate [cytosol] + Sulfate [cytosol]
   Genes: (SDY_2618 and SDY_2621 and SDY_2620 and SDY_2619) or (SDY_0710 and SDY_0711 and SDY_0712) or (SDY_2618 and SDY_2620 and SDY_2619 and SDY_3830)

91. thiosulfate transport via ABC system (periplasm) (TSULabcpp), EC 3.6.3.25
   ATP [cytosol] + H2O [cytosol] + Thiosulfate [periplasm] -> ADP [cytosol] + H+ [cytosol] + Phosphate [cytosol] + Thiosulfate [cytosol]
   Genes: (SDY_2618 and SDY_2621 and SDY_2620 and SDY_2619) or (SDY_2618 and SDY_2620 and SDY_2619 and SDY_3830)

92. tungstate transport via ABC system (periplasm) (TUNGSabcpp), EC 3.6.3.55
   ATP [cytosol] + H2O [cytosol] + tungstate [periplasm] -> ADP [cytosol] + H+ [cytosol] + Phosphate [cytosol] + tungstate [cytosol]
   Genes: SDY_0710 and SDY_0711 and SDY_0712

93. Salmochelin S4 Fe III transport via ABC system periplasm (SALCHS4FEabcpp)
   ATP [cytosol] + H2O [cytosol] + Salmochelin-S4-Fe-III [periplasm] -> ADP [cytosol] + H+ [cytosol] + Phosphate [cytosol] + Salmochelin-S4-Fe-III [cytosol]
   Genes: SDY_0523 and SDY_0519 and SDY_0521 and SDY_0520

94. Salmochelin S4 Fe III binding spontaneous (SALCHS4FEexs)
   Fe3+ + Salmochelin-S4 -> Salmochelin-S4-Fe-III  (extracellular space)
   Genes: none (spontaneous)

95. Salmochelin s2 Fe III sequestration (SALCHS2FEexs)
   Fe3+ + Salmochelin-S2 -> Salmochelin-S2-Fe-III  (extracellular space)
   Genes: none (spontaneous)

96. Salmochelin s2 Fe III import (SALCHS2FEtonex)
   H+ [periplasm] + Salmochelin-S2-Fe-III [extracellular space] -> H+ [cytosol] + Salmochelin-S2-Fe-III [periplasm]
   Genes: SDY_1022

97. Salmochelin s2 Fe III transport via ABC system periplasm (SALCHS2FEabcpp)
   ATP [cytosol] + H2O [cytosol] + Salmochelin-S2-Fe-III [periplasm] -> ADP [cytosol] + H+ [cytosol] + Phosphate [cytosol] + Salmochelin-S2-Fe-III [cytosol]
   Genes: SDY_0523 and SDY_0519 and SDY_0521 and SDY_0520

98. Cadmium (Cd+2) ABC transporter (periplasm) (CD2abcpp), EC 3.6.3.3, 3.6.3.46
   ATP [cytosol] + Cadmium [cytosol] + H2O [cytosol] -> ADP [cytosol] + Cadmium [periplasm] + H+ [cytosol] + Phosphate [cytosol]
   Genes: SDY_3620

99. cadmium (+2) transport in via permease (no H+) (CD2tpp)
   Cadmium [periplasm] -> Cadmium [cytosol]
   Genes: SDY_3200

100. cadmium (Cd+2) transport out via proton antiport (periplasm) (CD2t3pp)
   Cadmium [cytosol] + H+ [periplasm] -> Cadmium [periplasm] + H+ [cytosol]
   Genes: SDY_3832 or SDY_0696

101. Cobalt (Co+2) ABC transporter (periplasm) (COBALT2abcpp)
   ATP [cytosol] + Co2+ [cytosol] + H2O [cytosol] -> ADP [cytosol] + Co2+ [periplasm] + H+ [cytosol] + Phosphate [cytosol]
   Genes: SDY_3620

102. cobalt transport in via permease (no H+) (COBALT2tpp)
   Co2+ [periplasm] -> Co2+ [cytosol]
   Genes: SDY_3200 or SDY_3929

103. cobalt (Co+2) transport out via proton antiport (periplasm) (COBALT2t3pp)
   Co2+ [cytosol] + H+ [periplasm] -> Co2+ [periplasm] + H+ [cytosol]
   Genes: SDY_0696 or SDY_3832

104. potassium transport in via proton symport (periplasm) (Kt2pp)
   H+ [periplasm] + potassium [periplasm] -> H+ [cytosol] + potassium [cytosol]
   Genes: (SDY_1378 and SDY_3466 and SDY_3896) or SDY_1308 or SDY_4001

105. potassium transport out via proton antiport (periplasm) (Kt3pp)
   H+ [periplasm] + potassium [cytosol] -> H+ [cytosol] + potassium [periplasm]
   Genes: SDY_1266 or mdfA or SDY_3512 or SDY_0070

106. manganese (Mn+2) transport out via proton antiport (periplasm) (MN2t3pp)
   H+ [periplasm] + Mn2+ [cytosol] -> H+ [cytosol] + Mn2+ [periplasm]
   Genes: SDY_3832 or SDY_0696

107. manganese transport in via permease (no H+) (MN2tpp)
   Mn2+ [periplasm] -> Mn2+ [cytosol]
   Genes: SDY_3200

108. Nickle (Ni+2) ABC transporter (periplasm) (NI2abcpp), EC 3.6.3.24
   ATP [cytosol] + H2O [cytosol] + nickel [cytosol] -> ADP [cytosol] + H+ [cytosol] + nickel [periplasm] + Phosphate [cytosol]
   Genes: SDY_3620

109. nickel (+2) transport in via permease (no H+) (NI2tpp)
   nickel [periplasm] -> nickel [cytosol]
   Genes: SDY_3929

110. nickle (Ni+2) transport out via proton antiport (periplasm) (NI2t3pp)
   H+ [periplasm] + nickel [cytosol] -> H+ [cytosol] + nickel [periplasm]
   Genes: SDY_3832 or SDY_0696

111. nickel transport via ABC system (uptake, periplasm) (NI2uabcpp), EC 3.6.3.24
   ATP [cytosol] + H2O [cytosol] + nickel [periplasm] -> ADP [cytosol] + H+ [cytosol] + nickel [cytosol] + Phosphate [cytosol]
   Genes: (SDY_3631 and SDY_3632 and SDY_3633 and SDY_3634 and SDY_3635) or SDY_4261

112. nitrite transport in via proton symport, reversible (periplasm) (NO2t2rpp)
   H+ [periplasm] + Nitrite [periplasm] <-> H+ [cytosol] + Nitrite [cytosol]
   Genes: SDY_3529 or SDY_1278

113. nitrate transport in via nitrite antiport (periplasm) (NO3t7pp)
   Nitrite [cytosol] + Nitrate [periplasm] -> Nitrite [periplasm] + Nitrate [cytosol]
   Genes: SDY_1278

114. Zinc (Zn+2) ABC transporter, efflux (periplasm) (ZN2abcpp), EC 3.6.3.5
   ATP [cytosol] + H2O [cytosol] + Zinc [cytosol] -> ADP [cytosol] + H+ [cytosol] + Phosphate [cytosol] + Zinc [periplasm]
   Genes: SDY_3620

115. zinc transport in via permease (no H+) (ZN2tpp)
   Zinc [periplasm] -> Zinc [cytosol]
   Genes: SDY_3200

116. zinc (Zn+2) transport out via proton antiport (periplasm) (ZN2t3pp)
   H+ [periplasm] + Zinc [cytosol] -> H+ [cytosol] + Zinc [periplasm]
   Genes: SDY_3832 or SDY_0696

117. zinc (Zn+2) transport via ABC system (periplasm) (ZNabcpp), EC 3.6.3.5
   ATP [cytosol] + H2O [cytosol] + Zinc [periplasm] -> ADP [cytosol] + H+ [cytosol] + Phosphate [cytosol] + Zinc [cytosol]
   Genes: SDY_1144 and SDY_1146 and SDY_1145

Genes: SDY_3559, SDY_2089, SDY_1266, SDY_3377, SDY_3620, SDY_3832, SDY_0696, SDY_3200, SDY_0171, SDY_1564, SDY_3929, SDY_0030, SDY_0434, SDY_1936, SDY_0513, SDY_2321, SDY_3667, SDY_2588, SDY_0523, SDY_0519, SDY_0521, SDY_0520, SDY_0169, SDY_0167, SDY_0168, SDY_3205, SDY_4625, SDY_1378, SDY_3466, SDY_3896, SDY_1308, SDY_4001, mdfA, SDY_3512, SDY_0070, SDY_4261, SDY_0710, SDY_0711, SDY_0712, SDY_2618, SDY_2620, SDY_2619, SDY_3830, SDY_2621, SDY_1223, SDY_0018, SDY_0388, SDY_3631, SDY_3632, SDY_3633, SDY_3634, SDY_3635, SDY_3529, SDY_1278, SDY_3086, SDY_4024, SDY_4025, SDY_4023, SDY_4022, ynfE, ynfF, SDY_1567, SDY_1566, SDY_1255, SDY_1144, SDY_1146, SDY_1145, SDY_1026, SDY_1022